Path2Models BMID000000142645: Porphyrin and chlorophyll metabolism
Organism: Xanthomonas campestris pv. raphani 756C
36 reactions and 28 genes.
The model assigns no subsystems; reactions are grouped by the KEGG pathway of their KEGG reaction, so a group may be only a fragment of its pathway. Arrows are two-way because the pipeline did not curate directions.

1. protoheme IX farnesyltransferase (MNXR55622_i), EC 2.5.1.-
   H2O + heme b + Farnesyl diphosphate <-> diphosphate(3-) + ferroheme o  (intracellular)
   Genes: XCR_0467
   KEGG R07411

2. R07412 (MNXR2936_i)
   ferroheme o <-> heme a  (intracellular)
   Genes: XCR_0466
   KEGG R07412

3. L-glutamate:tRNA(Glu) ligase (AMP-forming) (MNXR48752_i), EC 6.1.1.17, 6.1.1.24
   ATP + L-glutamate + tRNA(Glu) <-> diphosphate(3-) + AMP + L-glutamyl-tRNA(Glu)  (intracellular)
   Genes: XCR_3043
   KEGG R05578

4. L-glutamate-semialdehyde: NADP+ oxidoreductase(L-glutamyl-tRNA(Glu)-forming) (MNXR48203_i), EC 1.2.1.70
   H(+) + NADPH + L-glutamyl-tRNA(Glu) <-> (S)-4-amino-5-oxopentanoic acid zwitterion + NADP(+) + tRNA(Glu)  (intracellular)
   Genes: XCR_1058
   KEGG R04109

5. (S)-4-Amino-5-oxopentanoate 4,5-aminomutase (MNXR2422_i), EC 5.4.3.8
   5-aminolevulinate <-> (S)-4-amino-5-oxopentanoic acid zwitterion  (intracellular)
   Genes: XCR_3614
   KEGG R02272

6. magnesium-protoporphyrin-IX 13-monomethyl ester,NADPH:oxygen oxidoreductase (hydroxylating) (MNXR51738_i), EC 1.14.13.81
   H2O + NADP(+) + 131-hydroxy-magnesium-protoporphyrin IX 13-monomethyl ester <-> H(+) + dioxygen + NADPH + magnesium-protoporphyrin IX 13-monomethyl ester  (intracellular)
   Genes: XCR_1918
   KEGG R06265

7. R06268 (MNXR60055_i)
   H2O + an oxidized electron acceptor + magnesium-protoporphyrin IX 13-monomethyl ester <-> AH2 + 131-hydroxy-magnesium-protoporphyrin IX 13-monomethyl ester  (intracellular)
   Genes: XCR_1918
   KEGG R06268

8. R06270 (MNXR60057_i)
   AH2 + divinyl protochlorophyllide a <-> an oxidized electron acceptor + 131-oxo-magnesium-protoporphyrin IX 13-monomethyl ester  (intracellular)
   Genes: XCR_1918
   KEGG R06270

9. R06269 (MNXR60056_i)
   AH2 + 131-oxo-magnesium-protoporphyrin IX 13-monomethyl ester <-> an oxidized electron acceptor + 131-hydroxy-magnesium-protoporphyrin IX 13-monomethyl ester  (intracellular)
   Genes: XCR_1918
   KEGG R06269

10. magnesium-protoporphyrin-IX 13-monomethyl ester,NADPH:oxygen oxidoreductase (hydroxylating) (MNXR37660_i), EC 1.14.13.81
   2 H2O + NADP(+) + 131-oxo-magnesium-protoporphyrin IX 13-monomethyl ester <-> H(+) + dioxygen + NADPH + 131-hydroxy-magnesium-protoporphyrin IX 13-monomethyl ester  (intracellular)
   Genes: XCR_1918
   KEGG R06266

11. Coproporphyrinogen:oxygen oxidoreductase(decarboxylating) (MNXR1272_i), EC 1.3.3.3
   2 H(+) + dioxygen + coproporphyrinogen III(4-) <-> 2 CO(2) + 2 H2O + protoporphyrinogen(2-)  (intracellular)
   Genes: XCR_0242 or XCR_2373 or XCR_3595
   KEGG R03220

12. coproporphyrinogen-III:S-adenosyl-L-methionine oxidoreductase(decarboxylating) (MNXR1273_i), EC 1.3.99.22
   2 CO(2) + 2 5'-deoxyadenosine + protoporphyrinogen(2-) + 2 L-methionine zwitterion <-> 2 S-adenosyl-L-methionine + coproporphyrinogen III(4-)  (intracellular)
   Genes: XCR_2373 or XCR_3595 or XCR_0242
   KEGG R06895

13. S-adenosyl-L-methionine:uroporphyrin-III C-methyltransferase (MNXR32574_i), EC 2.1.1.107
   H(+) + 2 S-adenosyl-L-homocysteine + dihydrosirohydrochlorin <-> 2 S-adenosyl-L-methionine + uroporphyrinogen III(8-)  (intracellular)
   Genes: XCR_2291 or XCR_3522 or XCR_4330
   KEGG R03194

14. Uroporphyrinogen-III carboxy-lyase (MNXR5288_i), EC 4.1.1.37
   4 H(+) + uroporphyrinogen III(8-) <-> 4 CO(2) + coproporphyrinogen III(4-)  (intracellular)
   Genes: XCR_3220
   KEGG R03197

15. Uroporphyrinogen I carboxy-lyase (MNXR5289_i), EC 4.1.1.37
   4 H(+) + uroporphyrinogen I <-> 4 CO(2) + coproporphyrinogen I  (intracellular)
   Genes: XCR_3220
   KEGG R04972

16. Hydroxymethylbilane hydro-lyase(cyclizing) (MNXR5287_i), EC 4.2.1.75
   H2O + uroporphyrinogen III(8-) <-> preuroporphyrinogen(8-)  (intracellular)
   Genes: XCR_4329
   KEGG R03165

17. porphobilinogen:(4-[2-carboxyethyl]-3-[carboxymethyl]pyrrol-2-yl)methyltransferase (hydrolysing) (MNXR2980_i), EC 2.5.1.61, 4.2.1.24, 4.3.1.8
   H2O + 4 porphobilinogen(1-) <-> 4 NH4(+) + preuroporphyrinogen(8-)  (intracellular)
   Genes: XCR_3847
   KEGG R00084

18. magnesium-protoporphyrin-IX 13-monomethyl ester,NADPH:oxygen oxidoreductase (hydroxylating) (MNXR37661_i), EC 1.14.13.81
   2 H2O + NADP(+) + divinyl protochlorophyllide a <-> H(+) + dioxygen + NADPH + 131-oxo-magnesium-protoporphyrin IX 13-monomethyl ester  (intracellular)
   Genes: XCR_1918
   KEGG R06267

19. R05222 (MNXR356_i), EC 2.7.7.62
   H(+) + GTP + adenosylcobinamide phosphate(1-) <-> diphosphate(3-) + adenosylcobinamide-GDP  (intracellular)
   Genes: XCR_3397
   KEGG R05222

20. R05223 (MNXR496_i), EC 2.7.8.26
   H(+) + GMP(3-) + adenosylcobalamin <-> adenosylcobinamide-GDP + alpha-ribazole  (intracellular)
   Genes: XCR_3393
   KEGG R05223

21. R04594 (MNXR4671_i), EC 3.1.3.73
   alpha-ribazole + phosphate <-> alpha-ribazole 5'-phosphate(2-) + H2O  (intracellular)
   Genes: XCR_3395
   KEGG R04594

22. Nicotinate-nucleotide:dimethylbenzimidazole phospho-D-ribosyltransferase (MNXR3837_i), EC 2.4.2.21
   H(+) + alpha-ribazole 5'-phosphate(2-) + nicotinate <-> 5,6-dimethylbenzimidazole + nicotinate beta-D-ribonucleotide  (intracellular)
   Genes: XCR_3396
   KEGG R04148

23. protoheme ferro-lyase (protoporphyrin-forming) (MNXR55401_i), EC 4.99.1.1
   2 H(+) + heme b <-> Fe(2+) + Protoporphyrin  (intracellular)
   Genes: XCR_0151
   KEGG R00310

24. S-Adenosyl-L-methionine:uroporphyrin-III C-methyltransferase (MNXR55914_i), EC 4.99.1.4
   H(+) + 2 H(+) + siroheme <-> Fe(2+) + sirohydrochlorin  (intracellular)
   Genes: XCR_2283 or XCR_3522
   KEGG R02864

25. S-Adenosyl-L-methionine:uroporphyrin-III C-methyltransferase (MNXR32398_i), EC 1.3.1.76, 2.1.1.107
   H(+) + NADH(2-) + sirohydrochlorin <-> NAD(+) + dihydrosirohydrochlorin  (intracellular)
   Genes: XCR_2283 or XCR_3522
   KEGG R03947

26. 5-aminolevulinate hydro-lyase (adding 5-aminolevulinate and cyclizing; porphobilinogen-forming) (MNXR4380_i), EC 4.2.1.24
   H(+) + 2 H2O + porphobilinogen(1-) <-> 2 5-aminolevulinate  (intracellular)
   Genes: XCR_0316
   KEGG R00036

27. ATP:cob(I)yrinic acid-a,c-diamide Cobeta-adenosyltransferase (MNXR55175_i), EC 2.5.1.17
   H(+) + ATP + Cob(I)yrinate a,c diamide <-> adenosylcob(III)yrinate a,c-diamide + triphosphate(4-)  (intracellular)
   Genes: XCR_0976 or XCR_3402
   KEGG R05220

28. R05225 (MNXR36170_i), EC 6.3.5.10
   4 H(+) + 4 ADP + adenosylcobyrate + 4 L-glutamate + 4 phosphate <-> adenosylcob(III)yrinate a,c-diamide + 4 H2O + 4 ATP + 4 L-glutamine zwitterion  (intracellular)
   Genes: XCR_3398
   KEGG R05225

29. R05224 (MNXR36169_i), EC 6.3.5.9
   2 H2O + 2 ATP + 2 L-glutamine zwitterion + hydrogenobyrinate <-> 2 H(+) + 2 ADP + 2 L-glutamate + 2 phosphate + hydrogenobyrinate a,c-diamide  (intracellular)
   Genes: XCR_3401
   KEGG R05224

30. cobyrinate:L-glutamine amido-ligase (ADP-forming) (MNXR36227_i), EC 6.3.5.11
   2 H(+) + 2 ADP + 2 L-glutamate + 2 phosphate + cob(II)yrinic acid a,c diamide(4-) <-> cob(II)yrinate(6-) + 2 H2O + 2 ATP + 2 L-glutamine zwitterion  (intracellular)
   Genes: XCR_3401
   KEGG R05815

31. ATP:cobinamide Cobeta-adenosyltransferase (MNXR1053_i), EC 2.5.1.17
   H(+) + cob(I)inamide + ATP <-> triphosphate(4-) + adenosylcobinamide  (intracellular)
   Genes: XCR_0976 or XCR_3402
   KEGG R07268

32. R05221 (MNXR495_i), EC 2.7.1.156
   H(+) + ADP + adenosylcobinamide phosphate(1-) <-> ATP + adenosylcobinamide  (intracellular)
   Genes: XCR_3397
   KEGG R05221

33. R06558 (MNXR60183_i), EC 2.7.1.156
   H(+) + GTP + adenosylcobinamide <-> H(+) + GDP(2-) + adenosylcobinamide phosphate(1-)  (intracellular)
   Genes: XCR_3397
   KEGG R06558

34. adenosylcobyric acid:(R)-1-aminopropan-2-yl phosphate ligase (MNXR469_i), EC 6.3.1.10
   H(+) + ADP + adenosylcobinamide phosphate(1-) + phosphate <-> (R)-1-ammoniopropan-2-yl phosphate(1-) + ATP + adenosylcobyrate  (intracellular)
   Genes: XCR_3399 or XCR_3400
   KEGG R06529

35. adenosylcobyric acid:(R)-1-aminopropan-2-ol ligase (ADP-forming) (MNXR468_i), EC 6.3.1.10
   H(+) + adenosylcobinamide + ADP + phosphate <-> (2R)-2-hydroxypropylammonium + ATP + adenosylcobyrate  (intracellular)
   Genes: XCR_3399 or XCR_3400
   KEGG R07302

36. adenosylcobinamide amidohydrolase (MNXR494_i), EC 3.5.1.90
   H2O + adenosylcobinamide <-> (2R)-2-hydroxypropylammonium + adenosylcobyrate  (intracellular)
   Genes: XCR_3399 or XCR_3400
   KEGG R05226

Genes: XCR_2373, XCR_3595, XCR_0242, XCR_1918, XCR_0467, XCR_0151, XCR_3220, XCR_4329, XCR_2291, XCR_3522, XCR_4330, XCR_3847, XCR_0316, XCR_3614, XCR_1058, XCR_3043, XCR_2283, XCR_3401, XCR_0976, XCR_3402, XCR_3398, XCR_3397, XCR_3393, XCR_3395, XCR_3396, XCR_0466, XCR_3399, XCR_3400